AGORA2 Streptococcus agalactiae LMG 15090: Butanoate metabolism
Organism: Streptococcus agalactiae LMG 15090
5 reactions and 10 genes.

1. acetolactate decarboxylase (ACLDC), EC 4.1.1.5
   (S)-2-Acetolactate + H+ -> (R)-Acetoin + CO2  (cytosol)
   Genes: WP_000005475.1 or SAG0086_RS117230
   MetaNetX MNXR79588

2. acetoin dehydrogenase complex (ACTNDH), EC 2.3.1.190
   (R)-Acetoin + CoA + NAD+ <-> Acetaldehyde + Acetyl-CoA + H+ + NADH  (cytosol)
   Genes: SAG0086_RS113045 and SAG0086_RS113040 and SAG0086_RS113050 and SAG0086_RS113055
   MetaNetX MNXR9077

3. R R butanediol dehydrogenase (BTDD_RR), EC 1.1.1.4
   R R 2 3 Butanediol + NAD+ <-> (R)-Acetoin + H+ + NADH  (cytosol)
   Genes: SAG0086_RS120315
   MetaNetX MNXR79587

4. acetoacetyl-CoA reductase reversible (PHPB2i)
   Acetoacetyl-CoA + H+ + NADPH -> (S)-3-hydroxybutanoyl-CoA(4-) + NADP+  (cytosol)
   Genes: (WP_000153116.1 or SAG0086_RS118385) or (WP_000153116.1 or SAG0086_RS118385)

5. succinate-semialdehyde dehydrogenase (NAD), reversible (SSALxr), EC 1.2.1.16, 1.2.1.24
   H2O + NAD+ + Succinic semialdehyde <-> 2 H+ + NADH + Succinate  (cytosol)
   Genes: SAG0086_RS111175
   MetaNetX MNXR4909

Genes: WP_000005475.1, SAG0086_RS117230, SAG0086_RS113045, SAG0086_RS113040, SAG0086_RS113050, SAG0086_RS113055, SAG0086_RS120315, WP_000153116.1, SAG0086_RS118385, SAG0086_RS111175